Model Exported from COBRA Toolbox (emilpaulitz/PCM): MetaCyc:trans-lycopene biosynthesis II (oxygenic phototrophs and green sulfur bacteria)
Organism: an organism or community that the file does not name
3 reactions and 2 genes.

1. 7,9,7',9'-tetracis-lycopene cis-trans-isomerase (R07512), EC 5.2.1.13
   7,9,7',9'-tetracis-Lycopene + 8.28144 prot_Q9M9Y8 → Lycopene  (chloroplast)
   Genes: At1g06820
   Note: Imported from aragem model, gpr from Uniprot

2. 9,15,9'-tricis-zeta-carotene cis-trans-isomerase (R09655), EC 5.2.1.12
   9,15,9'-tricis-zeta-Carotene + 1.42176 prot_Q9SAC0 → 9,9'-dicis-zeta-Carotene  (chloroplast)
   Genes: At1g10830

3. 9,15,9'-tricis-zeta-carotene cis-trans-isomerase (reversible) (R09655_REV), EC 5.2.1.12
   9,9'-dicis-zeta-Carotene + 1.42176 prot_Q9SAC0 → 9,15,9'-tricis-zeta-Carotene  (chloroplast)
   Genes: At1g10830

Genes: At1g06820, At1g10830